A KEGG organism pathway
Organism: Fomitiporia mediterranea (Eukaryotes > Fungi > Basidiomycetes > Agaricomycetes) (part 1 of 9)
Genes are placed on KEGG's reference pathway by orthology. The organism may not use every step.

[Reaction sequence 1 (genes listed for only part of it)]
1) Acetyl-[acyl-carrier protein] + Malonyl-[acyl-carrier protein] <=> Acetoacetyl-[acp]. Acetyl-[acyl-carrier protein] + Malonyl-[acyl-carrier protein] <=> Acetoacetyl-[acp] + CO2 + Acyl-carrier protein (R04355, EC 2.3.1.86). Catalysed by fatty acid synthase subunit alpha, fungi type: FOMMEDRAFT_17335.
2) Acetoacetyl-[acp] <=> (3R)-3-Hydroxybutanoyl-[acyl-carrier protein]. (3R)-3-Hydroxybutanoyl-[acyl-carrier protein] + NADP+ <=> Acetoacetyl-[acp] + NADPH + H+ (R04533, EC 1.1.1.100, 2.3.1.86). Catalysed by 3-oxoacyl-[acyl-carrier protein] reductase: FOMMEDRAFT_110486, FOMMEDRAFT_119759, FOMMEDRAFT_19769; fatty acid synthase subunit alpha, fungi type: FOMMEDRAFT_17335.
3) (3R)-3-Hydroxybutanoyl-[acyl-carrier protein] <=> But-2-enoyl-[acyl-carrier protein]. Reaction R04428. No gene is listed for this step.
4) But-2-enoyl-[acyl-carrier protein] <=> Butyryl-[acp]. Butyryl-[acp] + NADP+ <=> But-2-enoyl-[acyl-carrier protein] + NADPH + H+ (R04430, EC 1.3.1.-). Catalysed by mitochondrial enoyl-[acyl-carrier protein] reductase / trans-2-enoyl-CoA reductase: FOMMEDRAFT_144375.
5) Butyryl-[acp] + Malonyl-[acyl-carrier protein] <=> 3-Oxohexanoyl-[acp]. Butyryl-[acp] + Malonyl-[acyl-carrier protein] <=> 3-Oxohexanoyl-[acp] + CO2 + Acyl-carrier protein (R04952, EC 2.3.1.86). Catalysed by fatty acid synthase subunit alpha, fungi type: FOMMEDRAFT_17335.
6) 3-Oxohexanoyl-[acp] <=> (3R)-3-Hydroxyhexanoyl-[acyl-carrier protein]. (3R)-3-Hydroxyhexanoyl-[acyl-carrier protein] + NADP+ <=> 3-Oxohexanoyl-[acp] + NADPH + H+ (R04953, EC 1.1.1.100, 2.3.1.86). Catalysed by 3-oxoacyl-[acyl-carrier protein] reductase: FOMMEDRAFT_110486, FOMMEDRAFT_119759, FOMMEDRAFT_19769; fatty acid synthase subunit alpha, fungi type: FOMMEDRAFT_17335.
7) (3R)-3-Hydroxyhexanoyl-[acyl-carrier protein] <=> trans-Hex-2-enoyl-[acp]. Reaction R04954. No gene is listed for this step.
8) trans-Hex-2-enoyl-[acp] <=> Hexanoyl-[acp]. Hexanoyl-[acp] + NADP+ <=> trans-Hex-2-enoyl-[acp] + NADPH + H+ (R04956, EC 1.3.1.-). Catalysed by mitochondrial enoyl-[acyl-carrier protein] reductase / trans-2-enoyl-CoA reductase: FOMMEDRAFT_144375.
9) Hexanoyl-[acp] + Malonyl-[acyl-carrier protein] <=> 3-Oxooctanoyl-[acp]. Hexanoyl-[acp] + Malonyl-[acyl-carrier protein] <=> 3-Oxooctanoyl-[acp] + CO2 + Acyl-carrier protein (R04957, EC 2.3.1.86). Catalysed by fatty acid synthase subunit alpha, fungi type: FOMMEDRAFT_17335.
10) 3-Oxooctanoyl-[acp] <=> (3R)-3-Hydroxyoctanoyl-[acyl-carrier protein]. (3R)-3-Hydroxyoctanoyl-[acyl-carrier protein] + NADP+ <=> 3-Oxooctanoyl-[acp] + NADPH + H+ (R04536, EC 1.1.1.100, 2.3.1.86). Catalysed by 3-oxoacyl-[acyl-carrier protein] reductase: FOMMEDRAFT_110486, FOMMEDRAFT_119759, FOMMEDRAFT_19769; fatty acid synthase subunit alpha, fungi type: FOMMEDRAFT_17335.
11) (3R)-3-Hydroxyoctanoyl-[acyl-carrier protein] <=> trans-Oct-2-enoyl-[acp]. Reaction R04537. No gene is listed for this step.
12) trans-Oct-2-enoyl-[acp] <=> Octanoyl-[acp]. Octanoyl-[acp] + NADP+ <=> trans-Oct-2-enoyl-[acp] + NADPH + H+ (R04959, EC 1.3.1.-). Catalysed by mitochondrial enoyl-[acyl-carrier protein] reductase / trans-2-enoyl-CoA reductase: FOMMEDRAFT_144375.
13) Octanoyl-[acp] + Malonyl-[acyl-carrier protein] <=> 3-Oxodecanoyl-[acp]. Octanoyl-[acp] + Malonyl-[acyl-carrier protein] <=> 3-Oxodecanoyl-[acp] + CO2 + Acyl-carrier protein (R04960, EC 2.3.1.86). Catalysed by fatty acid synthase subunit alpha, fungi type: FOMMEDRAFT_17335.
14) 3-Oxodecanoyl-[acp] <=> (3R)-3-Hydroxydecanoyl-[acyl-carrier protein]. (3R)-3-Hydroxydecanoyl-[acyl-carrier protein] + NADP+ <=> 3-Oxodecanoyl-[acp] + NADPH (R04534, EC 1.1.1.100, 2.3.1.86). Catalysed by 3-oxoacyl-[acyl-carrier protein] reductase: FOMMEDRAFT_110486, FOMMEDRAFT_119759, FOMMEDRAFT_19769; fatty acid synthase subunit alpha, fungi type: FOMMEDRAFT_17335.
15) (3R)-3-Hydroxydecanoyl-[acyl-carrier protein] <=> trans-Dec-2-enoyl-[acp]. Reaction R04535. No gene is listed for this step.
16) trans-Dec-2-enoyl-[acp] <=> Decanoyl-[acp]. Decanoyl-[acp] + NADP+ <=> trans-Dec-2-enoyl-[acp] + NADPH + H+ (R04962, EC 1.3.1.-). Catalysed by mitochondrial enoyl-[acyl-carrier protein] reductase / trans-2-enoyl-CoA reductase: FOMMEDRAFT_144375.
17) Decanoyl-[acp] + Malonyl-[acyl-carrier protein] <=> 3-Oxododecanoyl-[acp]. Decanoyl-[acp] + Malonyl-[acyl-carrier protein] <=> 3-Oxododecanoyl-[acp] + CO2 + Acyl-carrier protein (R04963, EC 2.3.1.86). Catalysed by fatty acid synthase subunit alpha, fungi type: FOMMEDRAFT_17335.
18) 3-Oxododecanoyl-[acp] <=> (3R)-3-Hydroxydodecanoyl-[acyl-carrier protein]. (3R)-3-Hydroxydodecanoyl-[acyl-carrier protein] + NADP+ <=> 3-Oxododecanoyl-[acp] + NADPH + H+ (R04964, EC 1.1.1.100, 2.3.1.86). Catalysed by 3-oxoacyl-[acyl-carrier protein] reductase: FOMMEDRAFT_110486, FOMMEDRAFT_119759, FOMMEDRAFT_19769; fatty acid synthase subunit alpha, fungi type: FOMMEDRAFT_17335.
19) (3R)-3-Hydroxydodecanoyl-[acyl-carrier protein] <=> trans-Dodec-2-enoyl-[acp]. Reaction R04965. No gene is listed for this step.
20) trans-Dodec-2-enoyl-[acp] <=> Dodecanoyl-[acyl-carrier protein]. Dodecanoyl-[acyl-carrier protein] + NADP+ <=> trans-Dodec-2-enoyl-[acp] + NADPH + H+ (R04725, EC 1.3.1.-). Catalysed by mitochondrial enoyl-[acyl-carrier protein] reductase / trans-2-enoyl-CoA reductase: FOMMEDRAFT_144375.
21) Dodecanoyl-[acyl-carrier protein] + Malonyl-[acyl-carrier protein] <=> 3-Oxotetradecanoyl-[acp]. Dodecanoyl-[acyl-carrier protein] + Malonyl-[acyl-carrier protein] <=> 3-Oxotetradecanoyl-[acp] + CO2 + Acyl-carrier protein (R04726, EC 2.3.1.86). Catalysed by fatty acid synthase subunit alpha, fungi type: FOMMEDRAFT_17335.
22) 3-Oxotetradecanoyl-[acp] <=> (3R)-3-Hydroxytetradecanoyl-[acyl-carrier protein]. (3R)-3-Hydroxytetradecanoyl-[acyl-carrier protein] + NADP+ <=> 3-Oxotetradecanoyl-[acp] + NADPH + H+ (R04566, EC 1.1.1.100, 2.3.1.86). Catalysed by 3-oxoacyl-[acyl-carrier protein] reductase: FOMMEDRAFT_110486, FOMMEDRAFT_119759, FOMMEDRAFT_19769; fatty acid synthase subunit alpha, fungi type: FOMMEDRAFT_17335.
23) (3R)-3-Hydroxytetradecanoyl-[acyl-carrier protein] <=> trans-Tetradec-2-enoyl-[acp]. Reaction R04568. No gene is listed for this step.
24) trans-Tetradec-2-enoyl-[acp] <=> Tetradecanoyl-[acp]. Tetradecanoyl-[acp] + NADP+ <=> trans-Tetradec-2-enoyl-[acp] + NADPH + H+ (R04967, EC 1.3.1.-). Catalysed by mitochondrial enoyl-[acyl-carrier protein] reductase / trans-2-enoyl-CoA reductase: FOMMEDRAFT_144375.
25) Tetradecanoyl-[acp] + Malonyl-[acyl-carrier protein] <=> 3-Oxohexadecanoyl-[acp]. Tetradecanoyl-[acp] + Malonyl-[acyl-carrier protein] <=> 3-Oxohexadecanoyl-[acp] + CO2 + Acyl-carrier protein (R04968, EC 2.3.1.86). Catalysed by fatty acid synthase subunit alpha, fungi type: FOMMEDRAFT_17335.
26) 3-Oxohexadecanoyl-[acp] <=> (3R)-3-Hydroxypalmitoyl-[acyl-carrier protein]. (3R)-3-Hydroxypalmitoyl-[acyl-carrier protein] + NADP+ <=> 3-Oxohexadecanoyl-[acp] + NADPH + H+ (R04543, EC 1.1.1.100, 2.3.1.86). Catalysed by 3-oxoacyl-[acyl-carrier protein] reductase: FOMMEDRAFT_110486, FOMMEDRAFT_119759, FOMMEDRAFT_19769; fatty acid synthase subunit alpha, fungi type: FOMMEDRAFT_17335.
27) (3R)-3-Hydroxypalmitoyl-[acyl-carrier protein] <=> trans-Hexadec-2-enoyl-[acp]. Reaction R04544. No gene is listed for this step.
28) trans-Hexadec-2-enoyl-[acp] <=> Hexadecanoyl-[acp]. Hexadecanoyl-[acp] + NADP+ <=> trans-Hexadec-2-enoyl-[acp] + NADPH + H+ (R04970, EC 1.3.1.-). Catalysed by mitochondrial enoyl-[acyl-carrier protein] reductase / trans-2-enoyl-CoA reductase: FOMMEDRAFT_144375.

[Reaction sequence 2]
1) trans,trans-Farnesyl diphosphate <=> Presqualene diphosphate. 2 trans,trans-Farnesyl diphosphate <=> Diphosphate + Presqualene diphosphate (R00702, EC 2.5.1.21). Catalysed by farnesyl-diphosphate farnesyltransferase: FOMMEDRAFT_170309.
2) Presqualene diphosphate <=> Squalene. Presqualene diphosphate + NADPH + H+ <=> Diphosphate + Squalene + NADP+ (R02872, EC 2.5.1.21). Catalysed by farnesyl-diphosphate farnesyltransferase: FOMMEDRAFT_170309.
3) Squalene <=> (S)-2,3-Epoxysqualene. Squalene + Oxygen + [Reduced NADPH---hemoprotein reductase] <=> (S)-2,3-Epoxysqualene + [Oxidized NADPH---hemoprotein reductase] + H2O (R02874, EC 1.14.14.17). Catalysed by squalene monooxygenase: FOMMEDRAFT_91853.
4) (S)-2,3-Epoxysqualene <=> Lanosterol (R03199, EC 5.4.99.7). Catalysed by lanosterol synthase: FOMMEDRAFT_100769.
5) Lanosterol <=> 4,4-Dimethyl-5alpha-cholesta-8,14,24-trien-3beta-ol. Lanosterol + 3 [Reduced NADPH---hemoprotein reductase] + 3 Oxygen <=> 4,4-Dimethyl-5alpha-cholesta-8,14,24-trien-3beta-ol + Formate + 3 [Oxidized NADPH---hemoprotein reductase] + 4 H2O (R05640, EC 1.14.14.154). Catalysed by sterol 14alpha-demethylase: FOMMEDRAFT_102953.
6) 4,4-Dimethyl-5alpha-cholesta-8,14,24-trien-3beta-ol <=> 14-Demethyllanosterol. 14-Demethyllanosterol + NADP+ <=> 4,4-Dimethyl-5alpha-cholesta-8,14,24-trien-3beta-ol + NADPH + H+ (R05639, EC 1.3.1.70). Catalysed by Delta14-sterol reductase: FOMMEDRAFT_154311.
7) 14-Demethyllanosterol <=> 4alpha-Methylzymosterol-4-carboxylate. 14-Demethyllanosterol + 6 Ferrocytochrome b5 + 3 Oxygen + 6 H+ <=> 4alpha-Methylzymosterol-4-carboxylate + 6 Ferricytochrome b5 + 4 H2O (R07509, EC 1.14.18.9). Catalysed by methylsterol monooxygenase: FOMMEDRAFT_117464, FOMMEDRAFT_159067.
8) 4alpha-Methylzymosterol-4-carboxylate <=> 3-Keto-4-methylzymosterol. 4alpha-Methylzymosterol-4-carboxylate + NADP+ <=> 3-Keto-4-methylzymosterol + NADPH + H+ + CO2 (R07494, EC 1.1.1.170). Catalysed by sterol-4alpha-carboxylate 3-dehydrogenase (decarboxylating): FOMMEDRAFT_113387.
9) 3-Keto-4-methylzymosterol <=> 4alpha-Methylzymosterol. 3-Keto-4-methylzymosterol + NADPH + H+ <=> 4alpha-Methylzymosterol + NADP+ (R07495, EC 1.1.1.270). Catalysed by 3-keto steroid reductase: FOMMEDRAFT_21336.
10) 4alpha-Methylzymosterol <=> 4alpha-Carboxy-5alpha-cholesta-8,24-dien-3beta-ol. 4alpha-Methylzymosterol + 6 Ferrocytochrome b5 + 3 Oxygen + 6 H+ <=> 4alpha-Carboxy-5alpha-cholesta-8,24-dien-3beta-ol + 6 Ferricytochrome b5 + 4 H2O (R12403, EC 1.14.18.9). Catalysed by methylsterol monooxygenase: FOMMEDRAFT_117464, FOMMEDRAFT_159067.
11) 4alpha-Carboxy-5alpha-cholesta-8,24-dien-3beta-ol <=> Zymosterone. 4alpha-Carboxy-5alpha-cholesta-8,24-dien-3beta-ol + NADP+ <=> Zymosterone + NADPH + H+ + CO2 (R12404, EC 1.1.1.170). Catalysed by sterol-4alpha-carboxylate 3-dehydrogenase (decarboxylating): FOMMEDRAFT_113387.
12) Zymosterone <=> Zymosterol. Zymosterone + NADPH + H+ <=> Zymosterol + NADP+ (R12405, EC 1.1.1.270). Catalysed by 3-keto steroid reductase: FOMMEDRAFT_21336.
13) Zymosterol <=> Fecosterol. S-Adenosyl-L-methionine + Zymosterol <=> S-Adenosyl-L-homocysteine + Fecosterol (R04427, EC 2.1.1.41). Catalysed by sterol 24-C-methyltransferase: FOMMEDRAFT_23815.
14) Fecosterol <=> Episterol (R07497). Catalysed by C-8 sterol isomerase: FOMMEDRAFT_23086.
15) Episterol <=> 5-Dehydroepisterol. Episterol + 2 Ferrocytochrome b5 + Oxygen + 2 H+ <=> 5-Dehydroepisterol + 2 Ferricytochrome b5 + 2 H2O (R07491, EC 1.14.19.20). Catalysed by Delta7-sterol 5-desaturase: FOMMEDRAFT_103044.
16) 5-Dehydroepisterol <=> Ergosta-5,7,22,24(28)-tetraen-3beta-ol. 5-Dehydroepisterol + NADPH + H+ + Oxygen <=> Ergosta-5,7,22,24(28)-tetraen-3beta-ol + NADP+ + 2 H2O (R07506, EC 1.14.19.41). Catalysed by sterol 22-desaturase: FOMMEDRAFT_106824, FOMMEDRAFT_155371.
17) Ergosta-5,7,22,24(28)-tetraen-3beta-ol <=> Ergosterol. Ergosterol + NADP+ <=> Ergosta-5,7,22,24(28)-tetraen-3beta-ol + NADPH + H+ (R05641, EC 1.3.1.71). Catalysed by Delta24(24(1))-sterol reductase: FOMMEDRAFT_16309.
18) Ergosterol <=> Vitamin D2. Ergosterol + hn <=> Vitamin D2 (R03677). Non-enzymatic.

[Reaction sequence 3]
1) Acetyl-CoA + Oxaloacetate <=> Citrate. Citrate + CoA <=> Acetyl-CoA + H2O + Oxaloacetate (R00351, EC 2.3.3.1, 2.3.3.5). Catalysed by citrate synthase: FOMMEDRAFT_117575, FOMMEDRAFT_76742; 2-methylcitrate synthase: FOMMEDRAFT_124792.
2) Citrate <=> Isocitrate. Citrate <=> cis-Aconitate + H2O (R01325, EC 4.2.1.3). Catalysed by aconitate hydratase: FOMMEDRAFT_119881, FOMMEDRAFT_131010. Then: Isocitrate <=> cis-Aconitate + H2O (R01900, EC 4.2.1.3). Catalysed by aconitate hydratase: FOMMEDRAFT_119881, FOMMEDRAFT_131010. Alternatively: Citrate <=> Isocitrate (R01324, EC 4.2.1.3). Catalysed by aconitate hydratase: FOMMEDRAFT_119881, FOMMEDRAFT_131010.
3) Isocitrate <=> 2-Oxoglutarate. Isocitrate + NADP+ <=> Oxalosuccinate + NADPH + H+ (R01899, EC 1.1.1.42). Catalysed by isocitrate dehydrogenase: FOMMEDRAFT_16963. Then: Oxalosuccinate <=> 2-Oxoglutarate + CO2 (R00268, EC 1.1.1.42). Catalysed by isocitrate dehydrogenase: FOMMEDRAFT_16963. Alternatively: Isocitrate + NADP+ <=> 2-Oxoglutarate + CO2 + NADPH + H+ (R00267, EC 1.1.1.42). Catalysed by isocitrate dehydrogenase: FOMMEDRAFT_16963. Alternatively: Isocitrate + NAD+ <=> 2-Oxoglutarate + CO2 + NADH + H+ (R00709, EC 1.1.1.41). Catalysed by isocitrate dehydrogenase (NAD+): FOMMEDRAFT_21453, FOMMEDRAFT_21556.
4) 2-Oxoglutarate + Enzyme N6-(lipoyl)lysine => [Dihydrolipoyllysine-residue succinyltransferase] S-succinyldihydrolipoyllysine. 2-Oxoglutarate + Thiamin diphosphate <=> 3-Carboxy-1-hydroxypropyl-ThPP + CO2 (R00621, EC 1.2.4.2). Catalysed by 2-oxoglutarate dehydrogenase E1 component: FOMMEDRAFT_114743. Then: 3-Carboxy-1-hydroxypropyl-ThPP + Enzyme N6-(lipoyl)lysine <=> [Dihydrolipoyllysine-residue succinyltransferase] S-succinyldihydrolipoyllysine + Thiamin diphosphate (R03316, EC 1.2.4.2). Catalysed by 2-oxoglutarate dehydrogenase E1 component: FOMMEDRAFT_114743. Alternatively: 2-Oxoglutarate + Enzyme N6-(lipoyl)lysine <=> [Dihydrolipoyllysine-residue succinyltransferase] S-succinyldihydrolipoyllysine + CO2 (R01700, EC 1.2.4.2). Catalysed by 2-oxoglutarate dehydrogenase E1 component: FOMMEDRAFT_114743.
5) [Dihydrolipoyllysine-residue succinyltransferase] S-succinyldihydrolipoyllysine => Succinyl-CoA + Enzyme N6-(dihydrolipoyl)lysine. Succinyl-CoA + Enzyme N6-(dihydrolipoyl)lysine <=> CoA + [Dihydrolipoyllysine-residue succinyltransferase] S-succinyldihydrolipoyllysine (R02570, EC 2.3.1.61). Catalysed by 2-oxoglutarate dehydrogenase E2 component (dihydrolipoamide succinyltransferase): FOMMEDRAFT_129588.
6) Enzyme N6-(dihydrolipoyl)lysine <=> Enzyme N6-(lipoyl)lysine. Enzyme N6-(dihydrolipoyl)lysine + NAD+ <=> Enzyme N6-(lipoyl)lysine + NADH + H+ (R07618, EC 1.8.1.4). Catalysed by dihydrolipoyl dehydrogenase: FOMMEDRAFT_120573.
7) Succinyl-CoA <=> Succinate. GTP + Succinate + CoA <=> GDP + Orthophosphate + Succinyl-CoA (R00432, EC 6.2.1.4). Catalysed by succinyl-CoA synthetase alpha subunit: FOMMEDRAFT_106327; succinyl-CoA synthetase beta subunit: FOMMEDRAFT_140310. Alternatively: ITP + Succinate + CoA <=> IDP + Orthophosphate + Succinyl-CoA (R00727, EC 6.2.1.4). Catalysed by succinyl-CoA synthetase alpha subunit: FOMMEDRAFT_106327; succinyl-CoA synthetase beta subunit: FOMMEDRAFT_140310.
8) Succinate <=> Fumarate. Quinone + Succinate <=> Hydroquinone + Fumarate (R02164, EC 1.3.5.1). Catalysed by succinate dehydrogenase (ubiquinone) flavoprotein subunit: FOMMEDRAFT_104563; succinate dehydrogenase (ubiquinone) iron-sulfur subunit: FOMMEDRAFT_101368; succinate dehydrogenase (ubiquinone) cytochrome b560 subunit: FOMMEDRAFT_138425; succinate dehydrogenase (ubiquinone) membrane anchor subunit: FOMMEDRAFT_85917.
9) Fumarate <=> (S)-Malate. (S)-Malate <=> Fumarate + H2O (R01082, EC 4.2.1.2). Catalysed by fumarate hydratase, class II: FOMMEDRAFT_19192.
10) (S)-Malate <=> Oxaloacetate. (S)-Malate + NAD+ <=> Oxaloacetate + NADH + H+ (R00342, EC 1.1.1.37). Catalysed by malate dehydrogenase: FOMMEDRAFT_21290, FOMMEDRAFT_27236.

[Reaction sequence 4]
1) Pyruvate <=> (S)-2-Acetolactate. (S)-2-Acetolactate + CO2 <=> 2 Pyruvate (R00226, EC 2.2.1.6). Catalysed by acetolactate synthase I/II/III large subunit: FOMMEDRAFT_29284; acetolactate synthase I/III small subunit: FOMMEDRAFT_108316.
2) (S)-2-Acetolactate <=> 3-Hydroxy-3-methyl-2-oxobutanoic acid (R05071, EC 1.1.1.86). Catalysed by ketol-acid reductoisomerase: FOMMEDRAFT_138558.
3) 3-Hydroxy-3-methyl-2-oxobutanoic acid => (R)-2,3-Dihydroxy-3-methylbutanoate. (R)-2,3-Dihydroxy-3-methylbutanoate + NADP+ <=> 3-Hydroxy-3-methyl-2-oxobutanoic acid + NADPH + H+ (R04440, EC 1.1.1.86). Catalysed by ketol-acid reductoisomerase: FOMMEDRAFT_138558.
* Alternative to steps 2-3: (S)-2-Acetolactate => (R)-2,3-Dihydroxy-3-methylbutanoate. (R)-2,3-Dihydroxy-3-methylbutanoate + NADP+ <=> (S)-2-Acetolactate + NADPH + H+ (R04439, EC 1.1.1.86). Catalysed by ketol-acid reductoisomerase: FOMMEDRAFT_138558.
4) (R)-2,3-Dihydroxy-3-methylbutanoate <=> 3-Methyl-2-oxobutanoic acid. (R)-2,3-Dihydroxy-3-methylbutanoate <=> 3-Methyl-2-oxobutanoic acid + H2O (R04441, EC 4.2.1.9). Catalysed by dihydroxy-acid dehydratase: FOMMEDRAFT_108186, FOMMEDRAFT_114240.
5) 3-Methyl-2-oxobutanoic acid <=> L-Valine. L-Valine + 2-Oxoglutarate <=> 3-Methyl-2-oxobutanoic acid + L-Glutamate (R01214, EC 2.6.1.42). Catalysed by branched-chain amino acid aminotransferase: FOMMEDRAFT_140109, FOMMEDRAFT_146435.
6) New starting compound: 2-Oxobutanoate <=> (S)-2-Aceto-2-hydroxybutanoate. Pyruvate + 2-Oxobutanoate <=> (S)-2-Aceto-2-hydroxybutanoate + CO2 (R08648, EC 2.2.1.6). Catalysed by acetolactate synthase I/II/III large subunit: FOMMEDRAFT_29284; acetolactate synthase I/III small subunit: FOMMEDRAFT_108316.
7) (S)-2-Aceto-2-hydroxybutanoate <=> (R)-3-Hydroxy-3-methyl-2-oxopentanoate (R05069, EC 1.1.1.86). Catalysed by ketol-acid reductoisomerase: FOMMEDRAFT_138558.
8) (R)-3-Hydroxy-3-methyl-2-oxopentanoate => (R)-2,3-Dihydroxy-3-methylpentanoate. (R)-2,3-Dihydroxy-3-methylpentanoate + NADP+ <=> (R)-3-Hydroxy-3-methyl-2-oxopentanoate + NADPH + H+ (R05068, EC 1.1.1.86). Catalysed by ketol-acid reductoisomerase: FOMMEDRAFT_138558.
9) (R)-2,3-Dihydroxy-3-methylpentanoate <=> (S)-3-Methyl-2-oxopentanoic acid. (R)-2,3-Dihydroxy-3-methylpentanoate <=> (S)-3-Methyl-2-oxopentanoic acid + H2O (R05070, EC 4.2.1.9). Catalysed by dihydroxy-acid dehydratase: FOMMEDRAFT_108186, FOMMEDRAFT_114240.
10) (S)-3-Methyl-2-oxopentanoic acid <=> L-Isoleucine. L-Isoleucine + 2-Oxoglutarate <=> (S)-3-Methyl-2-oxopentanoic acid + L-Glutamate (R02199, EC 2.6.1.42). Catalysed by branched-chain amino acid aminotransferase: FOMMEDRAFT_140109, FOMMEDRAFT_146435.

[Reaction sequence 5]
1) 2-Oxoglutarate + Acetyl-CoA <=> (R)-2-Hydroxybutane-1,2,4-tricarboxylate. Acetyl-CoA + H2O + 2-Oxoglutarate <=> (R)-2-Hydroxybutane-1,2,4-tricarboxylate + CoA (R00271, EC 2.3.3.14). Catalysed by homocitrate synthase: FOMMEDRAFT_76994.
2) (R)-2-Hydroxybutane-1,2,4-tricarboxylate <=> (Z)-But-1-ene-1,2,4-tricarboxylate. (R)-2-Hydroxybutane-1,2,4-tricarboxylate <=> (Z)-But-1-ene-1,2,4-tricarboxylate + H2O (R03444, EC 4.2.1.-). Catalysed by homoaconitase: FOMMEDRAFT_121461.
3) (Z)-But-1-ene-1,2,4-tricarboxylate <=> Homoisocitrate. Homoisocitrate <=> (Z)-But-1-ene-1,2,4-tricarboxylate + H2O (R04371, EC 4.2.1.36). Catalysed by homoaconitate hydratase: FOMMEDRAFT_76165.
4) Homoisocitrate <=> 2-Oxoadipate. Homoisocitrate + NAD+ <=> 2-Oxoadipate + CO2 + NADH + H+ (R01934, EC 1.1.1.87). Catalysed by homoisocitrate dehydrogenase: FOMMEDRAFT_169234.
5) 2-Oxoadipate <=> L-2-Aminoadipate. L-2-Aminoadipate + 2-Oxoglutarate <=> 2-Oxoadipate + L-Glutamate (R01939, EC 2.6.1.39). Catalysed by aromatic amino acid aminotransferase I / 2-aminoadipate transaminase: FOMMEDRAFT_169725, FOMMEDRAFT_61360.
6) L-2-Aminoadipate <=> L-2-Aminoadipate adenylate. L-2-Aminoadipate + ATP <=> L-2-Aminoadipate adenylate + Diphosphate (R03098, EC 1.2.1.95). Catalysed by L-2-aminoadipate reductase: FOMMEDRAFT_118412.
7) L-2-Aminoadipate adenylate <=> alpha-Aminoadipoyl-S-acyl enzyme. L-2-Aminoadipate adenylate + Holo-Lys2 <=> alpha-Aminoadipoyl-S-acyl enzyme + AMP (R04863, EC 1.2.1.95). Catalysed by L-2-aminoadipate reductase: FOMMEDRAFT_118412.
8) alpha-Aminoadipoyl-S-acyl enzyme <=> L-2-Aminoadipate 6-semialdehyde. alpha-Aminoadipoyl-S-acyl enzyme + NADPH + H+ <=> L-2-Aminoadipate 6-semialdehyde + Holo-Lys2 + NADP+ (R04390, EC 1.2.1.95). Catalysed by L-2-aminoadipate reductase: FOMMEDRAFT_118412.
9) L-2-Aminoadipate 6-semialdehyde <=> N6-(L-1,3-Dicarboxypropyl)-L-lysine. N6-(L-1,3-Dicarboxypropyl)-L-lysine + NADP+ + H2O <=> L-Glutamate + L-2-Aminoadipate 6-semialdehyde + NADPH + H+ (R02315, EC 1.5.1.10). Catalysed by spermidine synthase / saccharopine dehydrogenase (NADP+, L-glutamate-forming): FOMMEDRAFT_112965.
10) N6-(L-1,3-Dicarboxypropyl)-L-lysine <=> L-Lysine. N6-(L-1,3-Dicarboxypropyl)-L-lysine + NAD+ + H2O <=> L-Lysine + 2-Oxoglutarate + NADH + H+ (R00715, EC 1.5.1.7). Catalysed by saccharopine dehydrogenase (NAD+, L-lysine forming): FOMMEDRAFT_129025.

[Reaction sequence 6 (genes listed for only part of it)]
1) 5-Phospho-alpha-D-ribose 1-diphosphate + L-Glutamine <=> 5-Phosphoribosylamine. 5-Phosphoribosylamine + Diphosphate + L-Glutamate <=> L-Glutamine + 5-Phospho-alpha-D-ribose 1-diphosphate + H2O (R01072, EC 2.4.2.14). Catalysed by amidophosphoribosyltransferase: FOMMEDRAFT_103837.
2) 5-Phosphoribosylamine <=> 5'-Phosphoribosylglycinamide. ATP + 5-Phosphoribosylamine + Glycine <=> ADP + Orthophosphate + 5'-Phosphoribosylglycinamide (R04144, EC 6.3.4.13). Catalysed by phosphoribosylamine--glycine ligase / phosphoribosylformylglycinamidine cyclo-ligase: FOMMEDRAFT_154778.
3) 5'-Phosphoribosylglycinamide <=> 5'-Phosphoribosyl-N-formylglycinamide. 10-Formyltetrahydrofolate + 5'-Phosphoribosylglycinamide <=> Tetrahydrofolate + 5'-Phosphoribosyl-N-formylglycinamide (R04325, EC 2.1.2.2). Catalysed by phosphoribosylglycinamide formyltransferase: FOMMEDRAFT_29125.
4) 5'-Phosphoribosyl-N-formylglycinamide <=> 2-(Formamido)-N1-(5'-phosphoribosyl)acetamidine. ATP + 5'-Phosphoribosyl-N-formylglycinamide + L-Glutamine + H2O <=> ADP + Orthophosphate + 2-(Formamido)-N1-(5'-phosphoribosyl)acetamidine + L-Glutamate (R04463, EC 6.3.5.3). Catalysed by phosphoribosylformylglycinamidine synthase: FOMMEDRAFT_107942.
5) 2-(Formamido)-N1-(5'-phosphoribosyl)acetamidine <=> Aminoimidazole ribotide. ATP + 2-(Formamido)-N1-(5'-phosphoribosyl)acetamidine <=> ADP + Orthophosphate + Aminoimidazole ribotide (R04208, EC 6.3.3.1). Catalysed by phosphoribosylamine--glycine ligase / phosphoribosylformylglycinamidine cyclo-ligase: FOMMEDRAFT_154778.
6) Aminoimidazole ribotide <=> 5-Carboxyamino-1-(5-phospho-D-ribosyl)imidazole. Reaction R07404. No gene is listed for this step.
7) 5-Carboxyamino-1-(5-phospho-D-ribosyl)imidazole <=> 1-(5-Phospho-D-ribosyl)-5-amino-4-imidazolecarboxylate. Reaction R07405. No gene is listed for this step.
* Alternative to steps 6-7: Aminoimidazole ribotide <=> 1-(5-Phospho-D-ribosyl)-5-amino-4-imidazolecarboxylate. 1-(5-Phospho-D-ribosyl)-5-amino-4-imidazolecarboxylate <=> Aminoimidazole ribotide + CO2 (R04209, EC 4.1.1.21). Catalysed by phosphoribosylaminoimidazole carboxylase: FOMMEDRAFT_157872.
8) 1-(5-Phospho-D-ribosyl)-5-amino-4-imidazolecarboxylate <=> 1-(5'-Phosphoribosyl)-5-amino-4-(N-succinocarboxamide)-imidazole. ATP + 1-(5-Phospho-D-ribosyl)-5-amino-4-imidazolecarboxylate + L-Aspartate <=> ADP + Orthophosphate + 1-(5'-Phosphoribosyl)-5-amino-4-(N-succinocarboxamide)-imidazole (R04591, EC 6.3.2.6). Catalysed by phosphoribosylaminoimidazole-succinocarboxamide synthase: FOMMEDRAFT_137699.
9) 1-(5'-Phosphoribosyl)-5-amino-4-(N-succinocarboxamide)-imidazole <=> 1-(5'-Phosphoribosyl)-5-amino-4-imidazolecarboxamide. 1-(5'-Phosphoribosyl)-5-amino-4-(N-succinocarboxamide)-imidazole <=> Fumarate + 1-(5'-Phosphoribosyl)-5-amino-4-imidazolecarboxamide (R04559, EC 4.3.2.2). Catalysed by adenylosuccinate lyase: FOMMEDRAFT_81205.
10) 1-(5'-Phosphoribosyl)-5-amino-4-imidazolecarboxamide <=> 1-(5'-Phosphoribosyl)-5-formamido-4-imidazolecarboxamide. 10-Formyltetrahydrofolate + 1-(5'-Phosphoribosyl)-5-amino-4-imidazolecarboxamide <=> Tetrahydrofolate + 1-(5'-Phosphoribosyl)-5-formamido-4-imidazolecarboxamide (R04560, EC 2.1.2.3). Catalysed by phosphoribosylaminoimidazolecarboxamide formyltransferase / IMP cyclohydrolase: FOMMEDRAFT_164424.
11) 1-(5'-Phosphoribosyl)-5-formamido-4-imidazolecarboxamide <=> IMP. IMP + H2O <=> 1-(5'-Phosphoribosyl)-5-formamido-4-imidazolecarboxamide (R01127, EC 3.5.4.10). Catalysed by phosphoribosylaminoimidazolecarboxamide formyltransferase / IMP cyclohydrolase: FOMMEDRAFT_164424.

[Reaction sequence 7]
1) alpha-D-Glucose <=> alpha-D-Glucose 6-phosphate. ATP + alpha-D-Glucose <=> ADP + alpha-D-Glucose 6-phosphate (R01786, EC 2.7.1.1). Catalysed by hexokinase: FOMMEDRAFT_168547, FOMMEDRAFT_21699.
2) alpha-D-Glucose 6-phosphate <=> D-Fructose 6-phosphate (R13199, EC 5.3.1.9). Catalysed by glucose-6-phosphate isomerase: FOMMEDRAFT_26365.
3) D-Fructose 6-phosphate <=> D-Fructose 1,6-bisphosphate. ATP + D-Fructose 6-phosphate <=> ADP + D-Fructose 1,6-bisphosphate (R00756, EC 2.7.1.11). Catalysed by 6-phosphofructokinase 1: FOMMEDRAFT_75740.
4) D-Fructose 1,6-bisphosphate <=> Glycerone phosphate + D-Glyceraldehyde 3-phosphate (R01068, EC 4.1.2.13). Catalysed by fructose-bisphosphate aldolase, class I: FOMMEDRAFT_170809; fructose-bisphosphate aldolase, class II: FOMMEDRAFT_112333, FOMMEDRAFT_16793.
5) Glycerone phosphate <=> D-Glyceraldehyde 3-phosphate. D-Glyceraldehyde 3-phosphate <=> Glycerone phosphate (R01015, EC 5.3.1.1). Catalysed by triosephosphate isomerase (TIM): FOMMEDRAFT_16416.
6) D-Glyceraldehyde 3-phosphate <=> 3-Phospho-D-glyceroyl phosphate. D-Glyceraldehyde 3-phosphate + Orthophosphate + NAD+ <=> 3-Phospho-D-glyceroyl phosphate + NADH + H+ (R01061, EC 1.2.1.12). Catalysed by glyceraldehyde 3-phosphate dehydrogenase (phosphorylating): FOMMEDRAFT_132890.
7) 3-Phospho-D-glyceroyl phosphate <=> 3-Phospho-D-glycerate. ATP + 3-Phospho-D-glycerate <=> ADP + 3-Phospho-D-glyceroyl phosphate (R01512, EC 2.7.2.3). Catalysed by phosphoglycerate kinase: FOMMEDRAFT_116207.
8) 3-Phospho-D-glycerate <=> 2-Phospho-D-glycerate. 2-Phospho-D-glycerate <=> 3-Phospho-D-glycerate (R01518, EC 5.4.2.11, 5.4.2.12). Catalysed by 2,3-bisphosphoglycerate-independent phosphoglycerate mutase: FOMMEDRAFT_24789; 2,3-bisphosphoglycerate-dependent phosphoglycerate mutase: FOMMEDRAFT_109491.
9) 2-Phospho-D-glycerate <=> Phosphoenolpyruvate. 2-Phospho-D-glycerate <=> Phosphoenolpyruvate + H2O (R00658, EC 4.2.1.11). Catalysed by enolase 1/2/3: FOMMEDRAFT_129179, FOMMEDRAFT_97007.
10) Phosphoenolpyruvate <=> Pyruvate. ATP + Pyruvate <=> ADP + Phosphoenolpyruvate (R00200, EC 2.7.1.40). Catalysed by pyruvate kinase: FOMMEDRAFT_106158.

[Reaction sequence 8]
1) ADP <=> dADP. dADP + Thioredoxin disulfide + H2O <=> Thioredoxin + ADP (R02017, EC 1.17.4.1). Catalysed by ribonucleoside-diphosphate reductase subunit M1: FOMMEDRAFT_128598; ribonucleoside-diphosphate reductase subunit M2: FOMMEDRAFT_126380.
2) dADP <=> dATP. ATP + dADP <=> ADP + dATP (R01137, EC 2.7.4.6). Catalysed by nucleoside-diphosphate kinase: FOMMEDRAFT_139224.
3) New starting compound: GDP <=> dGDP. dGDP + Thioredoxin disulfide + H2O <=> GDP + Thioredoxin (R02019, EC 1.17.4.1). Catalysed by ribonucleoside-diphosphate reductase subunit M1: FOMMEDRAFT_128598; ribonucleoside-diphosphate reductase subunit M2: FOMMEDRAFT_126380.
4) dGDP <=> dGTP. ATP + dGDP <=> ADP + dGTP (R01857, EC 2.7.4.6). Catalysed by nucleoside-diphosphate kinase: FOMMEDRAFT_139224.
5) New starting compound: CDP <=> dCDP. dCDP + Thioredoxin disulfide + H2O <=> Thioredoxin + CDP (R02024, EC 1.17.4.1). Catalysed by ribonucleoside-diphosphate reductase subunit M1: FOMMEDRAFT_128598; ribonucleoside-diphosphate reductase subunit M2: FOMMEDRAFT_126380.
6) dCDP <=> dCTP. ATP + dCDP <=> ADP + dCTP (R02326, EC 2.7.4.6). Catalysed by nucleoside-diphosphate kinase: FOMMEDRAFT_139224.
7) New starting compound: UDP <=> dUDP. dUDP + Thioredoxin disulfide + H2O <=> Thioredoxin + UDP (R02018, EC 1.17.4.1). Catalysed by ribonucleoside-diphosphate reductase subunit M1: FOMMEDRAFT_128598; ribonucleoside-diphosphate reductase subunit M2: FOMMEDRAFT_126380.
8) dUDP <=> dUTP. ATP + dUDP <=> ADP + dUTP (R02331, EC 2.7.4.6). Catalysed by nucleoside-diphosphate kinase: FOMMEDRAFT_139224.

[Reaction sequence 9]
1) Oxaloacetate <=> Phosphoenolpyruvate. ATP + Oxaloacetate <=> ADP + Phosphoenolpyruvate + CO2 (R00341, EC 4.1.1.49). Catalysed by phosphoenolpyruvate carboxykinase (ATP): FOMMEDRAFT_20482.
2) Phosphoenolpyruvate <=> 2-Phospho-D-glycerate. Reaction R00658 (FOMMEDRAFT_129179, FOMMEDRAFT_97007), as in step 9 of reaction sequence 7.
3) 2-Phospho-D-glycerate <=> 3-Phospho-D-glycerate. Reaction R01518 (FOMMEDRAFT_24789, FOMMEDRAFT_109491), as in step 8 of reaction sequence 7.
4) 3-Phospho-D-glycerate <=> 3-Phospho-D-glyceroyl phosphate. Reaction R01512 (FOMMEDRAFT_116207), as in step 7 of reaction sequence 7.
5) 3-Phospho-D-glyceroyl phosphate <=> D-Glyceraldehyde 3-phosphate. Reaction R01061 (FOMMEDRAFT_132890), as in step 6 of reaction sequence 7.
6) D-Glyceraldehyde 3-phosphate <=> Glycerone phosphate. Reaction R01015 (FOMMEDRAFT_16416), as in step 5 of reaction sequence 7.
7) Glycerone phosphate + D-Glyceraldehyde 3-phosphate <=> D-Fructose 1,6-bisphosphate. Reaction R01068 (FOMMEDRAFT_170809, FOMMEDRAFT_112333, FOMMEDRAFT_16793), as in step 4 of reaction sequence 7.
8) D-Fructose 1,6-bisphosphate <=> D-Fructose 6-phosphate. D-Fructose 1,6-bisphosphate + H2O <=> D-Fructose 6-phosphate + Orthophosphate (R00762, EC 3.1.3.11). Catalysed by fructose-1,6-bisphosphatase I: FOMMEDRAFT_78781.

This pathway is Metabolic pathways - Fomitiporia mediterranea.
KEGG pathway fme01100
Class: Pathway map
